# Biosynthesis of secondary metabolites - Kingella oralis (part 2 of 2)
KEGG pathway koa01110
Organism: Kingella oralis (Prokaryotes > Bacteria > Betaproteobacteria > Kingella)
Derived from the reference map by orthology, which does not show that the pathway is active here.
Only part of this genome's gene assignments is listed here.

Further reactions
* Demethylmenaquinol <=> Menaquinol. Demethylmenaquinol + S-Adenosyl-L-methionine <=> Menaquinol + S-Adenosyl-L-homocysteine (R09736, EC 2.1.1.163). Catalysed by demethylmenaquinone methyltransferase / 2-methoxy-6-polyprenyl-1,4-benzoquinol methylase: ubiE.
* 3,4-Dihydroxy-L-phenylalanine <=> 4,5-seco-Dopa. 3,4-Dihydroxy-L-phenylalanine + Oxygen <=> 4,5-seco-Dopa (R08836, EC 1.13.11.-). Catalysed by 4,5-DOPA dioxygenase extradiol: ygiD (H3L93_00185).
* D-Mannose 6-phosphate <=> D-Mannose 1-phosphate (R01818, EC 5.4.2.8). Catalysed by phosphomannomutase: H3L93_03085.
* Indoleglycerol phosphate <=> Indole. Indoleglycerol phosphate <=> Indole + D-Glyceraldehyde 3-phosphate (R02340, EC 4.2.1.20). Catalysed by tryptophan synthase beta chain: trpB.
* L-Homoserine <=> O-Phospho-L-homoserine. ATP + L-Homoserine <=> ADP + O-Phospho-L-homoserine (R01771, EC 2.7.1.39). Catalysed by homoserine kinase type II: thrB (H3L93_06595).
* L-Arogenate <=> L-Phenylalanine. L-Arogenate <=> L-Phenylalanine + H2O + CO2 (R00691, EC 4.2.1.51). Catalysed by chorismate mutase / prephenate dehydratase: pheA.
* L-Glutamate + L-Cysteine => gamma-L-Glutamyl-L-cysteine. ATP + L-Glutamate + L-Cysteine <=> ADP + Orthophosphate + gamma-L-Glutamyl-L-cysteine (R00894, EC 6.3.2.2). Catalysed by glutamate---cysteine ligase: gshA (H3L93_01560).
* trans,trans-Farnesyl diphosphate <=> di-trans,poly-cis-Undecaprenyl diphosphate. trans,trans-Farnesyl diphosphate + 8 Isopentenyl diphosphate <=> di-trans,poly-cis-Undecaprenyl diphosphate + 8 Diphosphate (R06447, EC 2.5.1.31). Catalysed by undecaprenyl diphosphate synthase: uppS (H3L93_11410).
* trans,trans-Farnesyl diphosphate <=> all-trans-Octaprenyl diphosphate. trans,trans-Farnesyl diphosphate + 5 Isopentenyl diphosphate <=> all-trans-Octaprenyl diphosphate + 5 Diphosphate (R09248, EC 2.5.1.90). Catalysed by octaprenyl-diphosphate synthase: H3L93_12005.
* Acyl-carrier protein + Malonyl-CoA <=> Malonyl-[acyl-carrier protein]. Malonyl-CoA + Acyl-carrier protein <=> CoA + Malonyl-[acyl-carrier protein] (R01626, EC 2.3.1.39). Catalysed by [acyl-carrier-protein] S-malonyltransferase: fabD (H3L93_03640).
* Acetyl-CoA <=> Malonyl-CoA. ATP + Acetyl-CoA + HCO3- <=> ADP + Orthophosphate + Malonyl-CoA (R00742, EC 6.4.1.2). Catalysed by acetyl-CoA carboxylase, biotin carboxylase subunit: accC (H3L93_08705).
* Malonyl-CoA <=> Dodecanoyl-[acyl-carrier protein]. Malonyl-CoA + Acetyl-CoA <=> Dodecanoyl-[acyl-carrier protein] (R11671). Catalysed by 3-oxoacyl-[acyl-carrier protein] reductase: fabG (H3L93_00985), fabG (H3L93_03610); enoyl-[acyl-carrier protein] reductase I: fabI (H3L93_05695); [acyl-carrier-protein] S-malonyltransferase: fabD.
* L-Aspartate <=> Oxaloacetate. L-Aspartate + 2-Oxoglutarate <=> Oxaloacetate + L-Glutamate (R00355, EC 2.6.1.1). Catalysed by aspartate aminotransferase: H3L93_09345.
* Pyruvate <=> Phosphoenolpyruvate. ATP + Pyruvate + H2O <=> AMP + Phosphoenolpyruvate + Orthophosphate (R00199, EC 2.7.9.2). Catalysed by pyruvate, water dikinase: ppsA (H3L93_10435).
* Pyruvate <=> Phosphoenolpyruvate. ATP + Pyruvate <=> ADP + Phosphoenolpyruvate (R00200, EC 2.7.1.40). Catalysed by pyruvate kinase: pyk (H3L93_00980).
* Pyruvate <=> Acetyl-CoA. Pyruvate + CoA + NAD+ <=> Acetyl-CoA + CO2 + NADH + H+ (R00209, EC 1.2.1.104). Catalysed by pyruvate dehydrogenase E1 component: aceE (H3L93_07565); pyruvate dehydrogenase E2 component (dihydrolipoyllysine-residue acetyltransferase): aceF (H3L93_07570).
* 4-Coumarate <=> 4-Hydroxystyrene. 4-Coumarate <=> 4-Hydroxystyrene + CO2 (R02952, EC 4.1.1.102). Catalysed by flavin prenyltransferase: H3L93_05675, H3L93_12345.
* L-Tyrosine <=> 3-(4-Hydroxyphenyl)pyruvate. L-Tyrosine + 2-Oxoglutarate <=> 3-(4-Hydroxyphenyl)pyruvate + L-Glutamate (R00734, EC 2.6.1.1). Catalysed by aspartate aminotransferase: H3L93_09345.
* Dimethylallyl diphosphate <=> tRNA containing 6-isopentenyladenosine. Dimethylallyl diphosphate + tRNA adenine <=> Diphosphate + tRNA containing 6-isopentenyladenosine (R01122, EC 2.5.1.75). Catalysed by tRNA dimethylallyltransferase: miaA (H3L93_10170).
* Dimethylallyl diphosphate <=> 1-Hydroxy-2-methyl-2-butenyl 4-diphosphate. Dimethylallyl diphosphate + 2 Oxidized ferredoxin + H2O <=> 1-Hydroxy-2-methyl-2-butenyl 4-diphosphate + 2 Reduced ferredoxin + 2 H+ (R08210, EC 1.17.7.4). Catalysed by 4-hydroxy-3-methylbut-2-en-1-yl diphosphate reductase: ispH.
* Diacetyl <=> (S)-Acetoin. Diacetyl + NADH + H+ <=> (S)-Acetoin + NAD+ (R09078, EC 1.1.1.304). Catalysed by meso-butanediol dehydrogenase / (S,S)-butanediol dehydrogenase / diacetyl reductase: H3L93_02670.
* L-Valine <=> 3-Methyl-2-oxobutanoic acid. L-Valine + Pyruvate <=> 3-Methyl-2-oxobutanoic acid + L-Alanine (R01215, EC 2.6.1.66). Catalysed by alanine-synthesizing transaminase: H3L93_07735.
* 2-Oxoglutarate <=> Succinyl-CoA. 2-Oxoglutarate + CoA + NAD+ <=> Succinyl-CoA + CO2 + NADH + H+ (R08549, EC 1.2.1.105). Catalysed by 2-oxoglutarate dehydrogenase E2 component (dihydrolipoamide succinyltransferase): odhB (H3L93_05355).
* L-Glutamate <=> L-Glutamyl 5-phosphate. ATP + L-Glutamate <=> ADP + L-Glutamyl 5-phosphate (R00239, EC 2.7.2.11). Catalysed by glutamate 5-kinase: H3L93_05670.
* Heme <=> Biliverdin-IX-delta. Heme + 3 Reduced acceptor + 3 Oxygen <=> Biliverdin-IX-delta + CO + Fe2+ + 3 Acceptor + 3 H2O (R11816, EC 1.14.99.58). Catalysed by heme oxygenase (biliverdin-IX-beta and delta-forming): H3L93_08360.
* 3-Phospho-D-glycerate <=> 3-Phospho-D-glyceroyl phosphate. ATP + 3-Phospho-D-glycerate <=> ADP + 3-Phospho-D-glyceroyl phosphate (R01512, EC 2.7.2.3). Catalysed by phosphoglycerate kinase: H3L93_02095.
* L-Serine <=> Pyruvate. L-Serine <=> Pyruvate + Ammonia (R00220, EC 4.3.1.19). Catalysed by threonine dehydratase: ilvA (H3L93_05615).
* L-Serine <=> O-Phospho-L-serine. O-Phospho-L-serine + H2O <=> L-Serine + Orthophosphate (R00582, EC 3.1.3.3). Catalysed by phosphoserine phosphatase: serB (H3L93_07345).
* O-Phospho-L-serine <=> 3-Phosphonooxypyruvate. O-Phospho-L-serine + 2-Oxoglutarate <=> 3-Phosphonooxypyruvate + L-Glutamate (R04173, EC 2.6.1.52). Catalysed by phosphoserine aminotransferase: serC (H3L93_07315).
* 2-(2'-Methylthio)ethylmalic acid <=> 3-(2'-Methylthio)ethylmalic acid (R08620, EC 4.2.1.170). Catalysed by 3-isopropylmalate/(R)-2-methylmalate dehydratase large subunit: leuC.
* 2-Oxo-5-methylthiopentanoic acid <=> Homomethionine. 2-Oxo-5-methylthiopentanoic acid + L-Amino acid <=> Homomethionine + 2-Oxo acid (R08622, EC 2.6.1.-). Catalysed by branched-chain amino acid aminotransferase: ilvE.
* L-Homocysteine <=> L-Methionine. 5-Methyltetrahydropteroyltri-L-glutamate + L-Homocysteine <=> Tetrahydropteroyltri-L-glutamate + L-Methionine (R04405, EC 2.1.1.14). Catalysed by 5-methyltetrahydropteroyltriglutamate--homocysteine methyltransferase: metE (H3L93_09495).
* D-Glycerate <=> 2-Phospho-D-glycerate. D-Glycerate + ATP <=> 2-Phospho-D-glycerate + ADP (R08572, EC 2.7.1.165). Catalysed by glycerate 2-kinase: H3L93_07275.
* 2-Phospho-D-glycerate <=> Phosphoenolpyruvate. 2-Phospho-D-glycerate <=> Phosphoenolpyruvate + H2O (R00658, EC 4.2.1.11). Catalysed by enolase 1/2/3: eno (H3L93_08245).
* 2-Phospho-D-glycerate <=> 3-Phospho-D-glycerate (R01518, EC 5.4.2.11). Catalysed by 2,3-bisphosphoglycerate-dependent phosphoglycerate mutase: H3L93_12110.
* Ammonia <=> Carbamoyl phosphate. ATP + Ammonia + HCO3- <=> ADP + Carbamoyl phosphate + H2O (R00150, EC 2.7.2.2). Catalysed by carbamate kinase: arcC (H3L93_00385).
* L-Proline <=> (S)-1-Pyrroline-5-carboxylate. L-Proline + Quinone <=> (S)-1-Pyrroline-5-carboxylate + Hydroquinone (R01253, EC 1.5.5.2). Catalysed by RHH-type transcriptional regulator, proline utilization regulon repressor / proline dehydrogenase / delta 1-pyrroline-5-carboxylate dehydrogenase: putA (H3L93_04395).
* CDP-diacylglycerol <=> Phosphatidylserine. CDP-diacylglycerol + L-Serine <=> CMP + Phosphatidylserine (R01800, EC 2.7.8.8). Catalysed by CDP-diacylglycerol---serine O-phosphatidyltransferase: pssA (H3L93_09090).
* 1,2-Diacyl-sn-glycerol <=> Phosphatidate. ATP + 1,2-Diacyl-sn-glycerol <=> ADP + Phosphatidate (R02240, EC 2.7.1.107). Catalysed by diacylglycerol kinase (ATP): H3L93_09200.
* sn-Glycerol 3-phosphate <=> Glycerone phosphate. sn-Glycerol 3-phosphate + NAD+ <=> Glycerone phosphate + NADH + H+ (R00842, EC 1.1.1.94). Catalysed by glycerol-3-phosphate dehydrogenase (NAD(P)+): H3L93_09815.
* sn-Glycerol 3-phosphate <=> Glycerone phosphate. sn-Glycerol 3-phosphate + NADP+ <=> Glycerone phosphate + NADPH + H+ (R00844, EC 1.1.1.94). Catalysed by glycerol-3-phosphate dehydrogenase (NAD(P)+): H3L93_09815.
* sn-Glycerol 3-phosphate <=> 1-Acyl-sn-glycerol 3-phosphate. Acyl phosphate + sn-Glycerol 3-phosphate <=> 1-Acyl-sn-glycerol 3-phosphate + Orthophosphate (R12241, EC 2.3.1.275). Catalysed by acyl phosphate:glycerol-3-phosphate acyltransferase: plsY (H3L93_08335).
* D-Ribulose 5-phosphate <=> D-Xylulose 5-phosphate (R01529, EC 5.1.3.1). Catalysed by ribulose-phosphate 3-epimerase: rpe (H3L93_06150).
* 2-Polyprenyl-6-methoxy-1,4-benzoquinone <=> 2-Polyprenyl-3-methyl-6-methoxy-1,4-benzoquinone. 2-Polyprenyl-6-methoxy-1,4-benzoquinone + S-Adenosyl-L-methionine <=> 2-Polyprenyl-3-methyl-6-methoxy-1,4-benzoquinone + S-Adenosyl-L-homocysteine (R08774). Catalysed by demethylmenaquinone methyltransferase / 2-methoxy-6-polyprenyl-1,4-benzoquinol methylase: ubiE.
* D-Fructose 1,6-bisphosphate <=> Glycerone phosphate + D-Glyceraldehyde 3-phosphate (R01068, EC 4.1.2.13). Catalysed by fructose-bisphosphate aldolase, class II: H3L93_10615.
* D-Glyceraldehyde 3-phosphate <=> Glycerone phosphate (R01015, EC 5.3.1.1). Catalysed by triosephosphate isomerase (TIM): H3L93_10200.
* D-Glyceraldehyde 3-phosphate <=> 3-Phospho-D-glyceroyl phosphate. D-Glyceraldehyde 3-phosphate + Orthophosphate + NAD+ <=> 3-Phospho-D-glyceroyl phosphate + NADH + H+ (R01061, EC 1.2.1.12). Catalysed by glyceraldehyde 3-phosphate dehydrogenase (phosphorylating): gap (H3L93_12115).
* D-Glyceraldehyde 3-phosphate + D-Fructose 6-phosphate <=> D-Erythrose 4-phosphate + D-Xylulose 5-phosphate. D-Fructose 6-phosphate + D-Glyceraldehyde 3-phosphate <=> D-Erythrose 4-phosphate + D-Xylulose 5-phosphate (R01067, EC 2.2.1.1). Catalysed by transketolase: tkt (H3L93_03855).
* D-Glyceraldehyde 3-phosphate + Sedoheptulose 7-phosphate <=> D-Xylulose 5-phosphate + D-Ribose 5-phosphate. Sedoheptulose 7-phosphate + D-Glyceraldehyde 3-phosphate <=> D-Ribose 5-phosphate + D-Xylulose 5-phosphate (R01641, EC 2.2.1.1). Catalysed by transketolase: tkt.
* D-Ribose 5-phosphate <=> 5-Phospho-alpha-D-ribose 1-diphosphate. ATP + D-Ribose 5-phosphate <=> AMP + 5-Phospho-alpha-D-ribose 1-diphosphate (R01049, EC 2.7.6.1). Catalysed by ribose-phosphate pyrophosphokinase: H3L93_09310.
* D-Ribose 5-phosphate <=> D-Ribulose 5-phosphate (R01056, EC 5.3.1.6). Catalysed by ribose 5-phosphate isomerase A: rpiA (H3L93_12815); ribose 5-phosphate isomerase B: H3L93_12615.
* D-Glyceraldehyde 3-phosphate + Sedoheptulose 7-phosphate <=> D-Erythrose 4-phosphate + D-Fructose 6-phosphate. Sedoheptulose 7-phosphate + D-Glyceraldehyde 3-phosphate <=> D-Erythrose 4-phosphate + D-Fructose 6-phosphate (R08575, EC 2.2.1.2). Catalysed by transaldolase: tal (H3L93_01945).
* D-Fructose 6-phosphate <=> D-Fructose 1,6-bisphosphate. D-Fructose 1,6-bisphosphate + H2O <=> D-Fructose 6-phosphate + Orthophosphate (R00762, EC 3.1.3.11). Catalysed by fructose-1,6-bisphosphatase I: H3L93_00675.
* 2-Oxoadipate <=> Glutaryl-CoA. 2-Oxoadipate + CoA + NAD+ <=> Glutaryl-CoA + CO2 + NADH + H+ (R01933, EC 1.2.1.-). Catalysed by 2-oxoglutarate dehydrogenase E2 component (dihydrolipoamide succinyltransferase): odhB.
* Indole <=> L-Tryptophan. L-Serine + Indole <=> L-Tryptophan + H2O (R00674, EC 4.2.1.20). Catalysed by tryptophan synthase beta chain: trpB.
* S-Adenosyl-L-methionine <=> S-Adenosylmethioninamine. S-Adenosyl-L-methionine + H+ <=> S-Adenosylmethioninamine + CO2 (R00178, EC 4.1.1.50). Catalysed by S-adenosylmethionine decarboxylase: speD (H3L93_09575).
* L-Arginine <=> L-Citrulline. L-Arginine + H2O <=> L-Citrulline + Ammonia (R00552, EC 3.5.3.6). Catalysed by arginine deiminase: arcA (H3L93_00375).
* (S)-Malate <=> Oxaloacetate. (S)-Malate + Quinone <=> Oxaloacetate + Hydroquinone (R00361, EC 1.1.5.4). Catalysed by malate dehydrogenase (quinone): mqo (H3L93_00520).
* alpha-D-Glucose 6-phosphate <=> beta-D-Glucose 6-phosphate (R02739, EC 5.3.1.9). Catalysed by glucose-6-phosphate isomerase: pgi (H3L93_11775).
* beta-D-Glucose 6-phosphate <=> D-Glucono-1,5-lactone 6-phosphate. beta-D-Glucose 6-phosphate + NADP+ <=> D-Glucono-1,5-lactone 6-phosphate + NADPH + H+ (R02736, EC 1.1.1.363, 1.1.1.49). Catalysed by glucose-6-phosphate 1-dehydrogenase: zwf (H3L93_11045).
* D-Glucono-1,5-lactone 6-phosphate <=> 6-Phospho-D-gluconate. D-Glucono-1,5-lactone 6-phosphate + H2O <=> 6-Phospho-D-gluconate (R02035, EC 3.1.1.31). Catalysed by 6-phosphogluconolactonase: pgl (H3L93_12325).
* 6-Phospho-D-gluconate <=> D-Ribulose 5-phosphate. 6-Phospho-D-gluconate + NADP+ <=> D-Ribulose 5-phosphate + CO2 + NADPH + H+ (R01528, EC 1.1.1.44). Catalysed by 6-phosphogluconate dehydrogenase: gnd (H3L93_12130).
* 6-Phospho-D-gluconate <=> D-Ribulose 5-phosphate. 6-Phospho-D-gluconate + NAD+ <=> D-Ribulose 5-phosphate + CO2 + NADH + H+ (R10221, EC 1.1.1.343). Catalysed by 6-phosphogluconate dehydrogenase: gnd.
* beta-D-Glucose 6-phosphate <=> D-Glucono-1,5-lactone 6-phosphate. beta-D-Glucose 6-phosphate + NAD+ <=> D-Glucono-1,5-lactone 6-phosphate + NADH + H+ (R10907, EC 1.1.1.363). Catalysed by glucose-6-phosphate 1-dehydrogenase: zwf.
* alpha-D-Glucose 6-phosphate <=> beta-D-Fructose 6-phosphate (R02740, EC 5.3.1.9). Catalysed by glucose-6-phosphate isomerase: pgi.
* alpha-D-Glucose 6-phosphate <=> D-Fructose 6-phosphate (R13199, EC 5.3.1.9). Catalysed by glucose-6-phosphate isomerase: pgi.
* D-Glucose 6-phosphate <=> D-Glucose. ATP + D-Glucose <=> ADP + D-Glucose 6-phosphate (R00299, EC 2.7.1.2). Catalysed by glucokinase: H3L93_12330.
* D-Glucose 6-phosphate <=> D-Fructose 6-phosphate (R00771, EC 5.3.1.9). Catalysed by glucose-6-phosphate isomerase: pgi.
* 1D-myo-Inositol 3-phosphate <=> myo-Inositol. 1D-myo-Inositol 3-phosphate + H2O <=> myo-Inositol + Orthophosphate (R01187, EC 3.1.3.25). Catalysed by myo-inositol-1(or 4)-monophosphatase: H3L93_01880, H3L93_04155.
* L-Homoserine <=> O-Succinyl-L-homoserine. Succinyl-CoA + L-Homoserine <=> CoA + O-Succinyl-L-homoserine (R01777, EC 2.3.1.46). Catalysed by homoserine O-acetyltransferase/O-succinyltransferase: H3L93_02735.
* L-Threonine <=> 2-Oxobutanoate. L-Threonine <=> 2-Oxobutanoate + Ammonia (R00996, EC 4.3.1.19). Catalysed by threonine dehydratase: ilvA.
* Aminofructose 6-phosphate <=> Iminoerythrose 4-phosphate. Aminofructose 6-phosphate + D-Ribose 5-phosphate <=> Iminoerythrose 4-phosphate + Sedoheptulose 7-phosphate (R06590, EC 2.2.1.1). Catalysed by transketolase: tkt.
* AMP <=> ADP. ATP + AMP <=> 2 ADP (R00127, EC 2.7.4.3). Catalysed by adenylate kinase: adk (H3L93_01980).
* IMP <=> 1-(5'-Phosphoribosyl)-5-formamido-4-imidazolecarboxamide. IMP + H2O <=> 1-(5'-Phosphoribosyl)-5-formamido-4-imidazolecarboxamide (R01127, EC 3.5.4.10). Catalysed by phosphoribosylaminoimidazolecarboxamide formyltransferase / IMP cyclohydrolase: purH (H3L93_04675).
* IMP <=> Xanthosine 5'-phosphate. IMP + NAD+ + H2O <=> Xanthosine 5'-phosphate + NADH + H+ (R01130, EC 1.1.1.205). Catalysed by IMP dehydrogenase: guaB (H3L93_12900).
* Xanthosine 5'-phosphate <=> Xanthosine. Xanthosine 5'-phosphate + H2O <=> Xanthosine + Orthophosphate (R02719, EC 3.1.3.5). Catalysed by 5'/3'-nucleotidase: surE (H3L93_05515).
* Xanthosine <=> Xanthine. Xanthosine + Orthophosphate <=> Xanthine + alpha-D-Ribose 1-phosphate (R02297, EC 2.4.2.1). Catalysed by purine-nucleoside phosphorylase: deoD (H3L93_03080).
* (S)-Lactate <=> Pyruvate. (S)-Lactate + NAD+ <=> Pyruvate + NADH + H+ (R00703, EC 1.1.1.27). Catalysed by L-lactate dehydrogenase: H3L93_11170.
* Ethanol <=> Acetaldehyde. Ethanol + NAD+ <=> Acetaldehyde + NADH + H+ (R00754, EC 1.1.1.1). Catalysed by alcohol dehydrogenase, propanol-preferring: adhP (H3L93_10465).
* 5-Phosphoribosylamine <=> 5-Phospho-alpha-D-ribose 1-diphosphate. 5-Phosphoribosylamine + Diphosphate + L-Glutamate <=> L-Glutamine + 5-Phospho-alpha-D-ribose 1-diphosphate + H2O (R01072, EC 2.4.2.14). Catalysed by amidophosphoribosyltransferase: purF (H3L93_08350).
* L-Leucine <=> 4-Methyl-2-oxopentanoate. L-Leucine + 2-Oxoglutarate <=> 4-Methyl-2-oxopentanoate + L-Glutamate (R01090, EC 2.6.1.42). Catalysed by branched-chain amino acid aminotransferase: ilvE.
* alpha-D-Glucose <=> beta-D-Glucose (R01602, EC 5.1.3.3). Catalysed by aldose 1-epimerase: H3L93_02770.
* beta-D-Glucose <=> beta-D-Glucose 6-phosphate. ATP + beta-D-Glucose <=> ADP + beta-D-Glucose 6-phosphate (R01600, EC 2.7.1.2). Catalysed by glucokinase: H3L93_12330.
* Apo-[acyl-carrier protein] <=> Acyl-carrier protein. CoA + Apo-[acyl-carrier protein] <=> Adenosine 3',5'-bisphosphate + Acyl-carrier protein (R01625, EC 2.7.8.7). Catalysed by holo-[acyl-carrier protein] synthase: H3L93_05785.
* alpha-D-Glucose <=> alpha-D-Glucose 6-phosphate. ATP + alpha-D-Glucose <=> ADP + alpha-D-Glucose 6-phosphate (R01786, EC 2.7.1.2). Catalysed by glucokinase: H3L93_12330.
* (R,R)-Butane-2,3-diol <=> (R)-Acetoin. (R,R)-Butane-2,3-diol + NAD+ <=> (R)-Acetoin + NADH + H+ (R02946, EC 1.1.1.4). Catalysed by meso-butanediol dehydrogenase / (S,S)-butanediol dehydrogenase / diacetyl reductase: H3L93_02670.
* (S,S)-Butane-2,3-diol <=> (S)-Acetoin. (S,S)-Butane-2,3-diol + NAD+ <=> (S)-Acetoin + NADH + H+ (R03707, EC 1.1.1.76). Catalysed by meso-butanediol dehydrogenase / (S,S)-butanediol dehydrogenase / diacetyl reductase: H3L93_02670.
* 5-Phosphoribosylamine <=> 5'-Phosphoribosylglycinamide. ATP + 5-Phosphoribosylamine + Glycine <=> ADP + Orthophosphate + 5'-Phosphoribosylglycinamide (R04144, EC 6.3.4.13). Catalysed by phosphoribosylamine---glycine ligase: purD (H3L93_12460).
* 5'-Phosphoribosylglycinamide <=> 5'-Phosphoribosyl-N-formylglycinamide. 10-Formyltetrahydrofolate + 5'-Phosphoribosylglycinamide <=> Tetrahydrofolate + 5'-Phosphoribosyl-N-formylglycinamide (R04325, EC 2.1.2.2). Catalysed by phosphoribosylglycinamide formyltransferase 1: H3L93_04110.
* 5'-Phosphoribosyl-N-formylglycinamide <=> 2-(Formamido)-N1-(5'-phosphoribosyl)acetamidine. ATP + 5'-Phosphoribosyl-N-formylglycinamide + L-Glutamine + H2O <=> ADP + Orthophosphate + 2-(Formamido)-N1-(5'-phosphoribosyl)acetamidine + L-Glutamate (R04463, EC 6.3.5.3). Catalysed by phosphoribosylformylglycinamidine synthase: purL (H3L93_05475).
* 2-(Formamido)-N1-(5'-phosphoribosyl)acetamidine <=> Aminoimidazole ribotide. ATP + 2-(Formamido)-N1-(5'-phosphoribosyl)acetamidine <=> ADP + Orthophosphate + Aminoimidazole ribotide (R04208, EC 6.3.3.1). Catalysed by phosphoribosylformylglycinamidine cyclo-ligase: purM (H3L93_04765).
* 5-Carboxyamino-1-(5-phospho-D-ribosyl)imidazole <=> 1-(5-Phospho-D-ribosyl)-5-amino-4-imidazolecarboxylate (R07405, EC 5.4.99.18). Catalysed by 5-(carboxyamino)imidazole ribonucleotide mutase: purE (H3L93_06335).
* 1-(5'-Phosphoribosyl)-5-amino-4-(N-succinocarboxamide)-imidazole <=> 1-(5'-Phosphoribosyl)-5-amino-4-imidazolecarboxamide. 1-(5'-Phosphoribosyl)-5-amino-4-(N-succinocarboxamide)-imidazole <=> Fumarate + 1-(5'-Phosphoribosyl)-5-amino-4-imidazolecarboxamide (R04559, EC 4.3.2.2). Catalysed by adenylosuccinate lyase: purB (H3L93_03055).
* 1-(5'-Phosphoribosyl)-5-amino-4-imidazolecarboxamide <=> 1-(5'-Phosphoribosyl)-5-formamido-4-imidazolecarboxamide. 10-Formyltetrahydrofolate + 1-(5'-Phosphoribosyl)-5-amino-4-imidazolecarboxamide <=> Tetrahydrofolate + 1-(5'-Phosphoribosyl)-5-formamido-4-imidazolecarboxamide (R04560, EC 2.1.2.3). Catalysed by phosphoribosylaminoimidazolecarboxamide formyltransferase / IMP cyclohydrolase: purH.
* 2-Octaprenyl-6-methoxy-1,4-benzoquinone <=> 2-Octaprenyl-3-methyl-6-methoxy-1,4-benzoquinone. 2-Octaprenyl-6-methoxy-1,4-benzoquinone + S-Adenosyl-L-methionine <=> 2-Octaprenyl-3-methyl-6-methoxy-1,4-benzoquinone + S-Adenosyl-L-homocysteine (R04990). Catalysed by demethylmenaquinone methyltransferase / 2-methoxy-6-polyprenyl-1,4-benzoquinol methylase: ubiE.
* 2-Octaprenyl-3-methyl-5-hydroxy-6-methoxy-1,4-benzoquinone <=> Ubiquinone-8. 2-Octaprenyl-3-methyl-5-hydroxy-6-methoxy-1,4-benzoquinone + S-Adenosyl-L-methionine <=> Ubiquinone-8 + S-Adenosyl-L-homocysteine (R05614, EC 2.1.1.64). Catalysed by 2-polyprenyl-6-hydroxyphenyl methylase / 3-demethylubiquinone-9 3-methyltransferase: ubiG.
* meso-2,3-Butanediol <=> (R)-Acetoin. meso-2,3-Butanediol + NAD+ <=> (R)-Acetoin + NADH + H+ (R10505, EC 1.1.1.-). Catalysed by meso-butanediol dehydrogenase / (S,S)-butanediol dehydrogenase / diacetyl reductase: H3L93_02670.
* UDP-glucose <=> D-Glucose 1-phosphate. UTP + D-Glucose 1-phosphate <=> Diphosphate + UDP-glucose (R00289, EC 2.7.7.9). Catalysed by UTP--glucose-1-phosphate uridylyltransferase: galU (H3L93_09550).
* D-Fructose <=> D-Fructose 6-phosphate. ATP + D-Fructose <=> ADP + D-Fructose 6-phosphate (R00760, EC 2.7.1.4). Catalysed by fructokinase: H3L93_04770.
* Prephytoene diphosphate <=> all-trans-Phytoene + Diphosphate (R07270, EC 2.5.1.32). Catalysed by 15-cis-phytoene synthase: hpnD.

Other genes on the map
* plsX (H3L93_10525): phosphate acyltransferase [K03621; EC 2.3.1.274]

Modules complete in this genome
* Valine/isoleucine biosynthesis, pyruvate => valine / 2-oxobutanoate => isoleucine (M00019)
* Cysteine biosynthesis, serine => cysteine (M00021)
* Shikimate pathway, phosphoenolpyruvate + erythrose-4P => chorismate (M00022)
* Tryptophan biosynthesis, chorismate => tryptophan (M00023)
* Phenylalanine biosynthesis, chorismate => phenylpyruvate => phenylalanine (M00024)
* Histidine biosynthesis, PRPP => histidine (M00026)
* Heme biosynthesis, plants and bacteria, glutamate => heme (M00121)
* Leucine biosynthesis, 2-oxoisovalerate => 2-oxoisocaproate (M00432)
* dTDP-L-Rha biosynthesis, Glc-1P => dTDP-L-Rha (M00793)

Related pathways
* Glycolysis / Gluconeogenesis; Citrate cycle (TCA cycle); Pentose phosphate pathway; Ubiquinone and other terpenoid-quinone biosynthesis; Arginine biosynthesis; Purine metabolism; Alanine, aspartate and glutamate metabolism; Glycine, serine and threonine metabolism; Monobactam biosynthesis; Cysteine and methionine metabolism; Valine, leucine and isoleucine degradation; Valine, leucine and isoleucine biosynthesis; Lysine biosynthesis; Carbapenem biosynthesis; Histidine metabolism; Tryptophan metabolism; Phenylalanine, tyrosine and tryptophan biosynthesis; Novobiocin biosynthesis; Cyanoamino acid metabolism; Starch and sucrose metabolism; Streptomycin biosynthesis; Polyketide sugar unit biosynthesis; Acarbose and validamycin biosynthesis; Glycerophospholipid metabolism; alpha-Linolenic acid metabolism; Glyoxylate and dicarboxylate metabolism; Butanoate metabolism; Riboflavin metabolism; Pantothenate and CoA biosynthesis; Porphyrin metabolism; Terpenoid backbone biosynthesis; Carotenoid biosynthesis; Biosynthesis of various plant secondary metabolites
